Sulfur metabolism in Archaeoglobus veneficus (strain DSM 11195 / SNP6)
Subsystem of Path2Models BMID000000141381, a genome-scale metabolic model of Archaeoglobus veneficus (strain DSM 11195 / SNP6). It holds 8 reactions and 10 genes.
The model assigns no subsystems; reactions are grouped by the KEGG pathway of their KEGG reaction, so a group may be only a fragment of its pathway. Arrows are two-way because the pipeline did not curate directions.

1. ATP:adenylylsulfate 3'-phosphotransferase (MNXR513_i), EC 2.7.1.25
   H(+) + 3'-phosphoadenosine-5'-phosphosulfate + ADP ⇌ adenosine 5'-phosphosulfate + ATP  (intracellular)
   Genes: cysC [Arcve_1017] or MetaCyc_GHD5_1039_MONOMER

2. ATP:sulfate adenylyltransferase (MNXR4764_i), EC 2.7.7.4
   H(+) + ATP + sulfate ⇌ diphosphate(3-) + adenosine 5'-phosphosulfate  (intracellular)
   Genes: sat [Arcve_0420] or MetaCyc_GHD5_426_MONOMER or MetaCyc_GHD5_1092_MONOMER

3. AMP,sulfite:acceptor oxidoreductase (adenosine-5'-phosphosulfate-forming) (MNXR60852_i), EC 1.8.99.2
   H(+) + AMP + HSO(3)(-) + FAD ⇌ adenosine 5'-phosphosulfate + FADH2  (intracellular)
   Genes: aprB [Arcve_0422] or aprA [Arcve_0423]

4. 3'-Phospho-5'-adenylyl sulfate 3'-phosphohydrolase (MNXR966_i), EC 3.1.3.7
   H2O + 3'-phosphoadenosine-5'-phosphosulfate ⇌ adenosine 5'-phosphosulfate + phosphate  (intracellular)
   Genes: cysC [Arcve_1017]

5. ADP:sulfate adenylyltransferase (MNXR4859_i), EC 2.7.7.5
   H(+) + sulfate + ADP ⇌ adenosine 5'-phosphosulfate + phosphate  (intracellular)
   Genes: sat [Arcve_0420]

6. Adenylylsulfate sulfohydrolase (MNXR5457_i), EC 3.6.2.1
   H2O + adenosine 5'-phosphosulfate ⇌ 2 H(+) + AMP + sulfate  (intracellular)
   Genes: sat [Arcve_0420]

7. hydrogen-sulfide:acceptor oxidoreductase (MNXR56720_i), EC 1.8.99.1
   3 H2O + hydrogen sulfide + an oxidized electron acceptor ⇌ 6 H(+) + AH2 + HSO(3)(-)  (intracellular)
   Genes: MetaCyc_GHD5_1991_MONOMER

8. Trithionate: (acceptor) oxidoreductase (MNXR56713_i), EC 1.8.99.3
   (O(3)S.S.SO(3))(2-) + H2O + 2 H2O + an oxidized electron acceptor ⇌ AH2 + 3 HSO(3)(-)  (intracellular)
   Genes: MetaCyc_GHD5_1991_MONOMER or MetaCyc_GHD5_1992_MONOMER or MetaCyc_GHD5_1993_MONOMER

Genes: sat, MetaCyc_GHD5_426_MONOMER, MetaCyc_GHD5_1092_MONOMER, cysC, MetaCyc_GHD5_1039_MONOMER, aprB, aprA, MetaCyc_GHD5_1991_MONOMER, MetaCyc_GHD5_1992_MONOMER, MetaCyc_GHD5_1993_MONOMER